Thiomicrospira_crunogena_XCL-2_SEED_model (yw595/SEED): Purine conversions
Organism: Hydrogenovibrio crunogenus
9 reactions and 9 genes.

reaction | equation | compartment | EC | gene rule | PMID
IMP:L-aspartate ligase (GDP-forming) | GTP + L-Aspartate + IMP -> Phosphate + GDP + 2 H+ + Adenylosuccinate | cytosol | 6.3.4.4 | peg.2050 | -
N6-(1,2-Dicarboxyethyl)AMP AMP-lyase | Adenylosuccinate <-> AMP + Fumarate | cytosol | 4.3.2.2 | peg.2095 | -
dGTP triphosphohydrolase | H2O + dGTP <-> H+ + Deoxyguanosine + Triphosphate | cytosol | 3.1.5.1 | peg.2036 | -
ATP:AMP phosphotransferase | ATP + dAMP <-> ADP + dADP | cytosol | 2.7.4.3 | peg.3 | -
IMP:NAD+ oxidoreductase | H2O + NAD + IMP <-> NADH + H+ + XMP | cytosol | 1.1.1.205 | (peg.1550) or (peg.986) | -
Xanthosine-5'-phosphate:L-glutamine amido-ligase (AMP-forming) | H2O + ATP + L-Glutamine + XMP -> PPi + AMP + L-Glutamate + H+ + GMP | cytosol | 6.3.5.2 | peg.987 | -
ATP:AMP phosphotransferase | ATP + AMP <-> 2 ADP | cytosol | 2.7.4.3 | peg.3 | -
ATP:nucleoside-diphosphate phosphatransferase | ATP + GDP <-> ADP + GTP | cytosol | 2.7.4.6 | peg.1293 | -
AMP:pyrophosphate phosphoribosyltransferase | PRPP + Adenine -> PPi + AMP | cytosol | 2.4.2.8 | peg.2276 | -